A KEGG organism pathway
Organism: Janthinobacterium sp. 17J80-10 (Prokaryotes > Bacteria > Betaproteobacteria > Janthinobacterium)
Derived from the reference map by orthology, which does not show that the pathway is active here.

Reaction sequence 1
(1) Acetyl-[acyl-carrier protein] + Malonyl-[acyl-carrier protein] => Acetoacetyl-[acp]. Acetyl-[acyl-carrier protein] + Malonyl-[acyl-carrier protein] <=> Acetoacetyl-[acp] + CO2 + Acyl-carrier protein (R04355, EC 2.3.1.179). Catalysed by 3-oxoacyl-[acyl-carrier-protein] synthase II: fabF (EKL02_08660).
(2) Acetoacetyl-[acp] => (3R)-3-Hydroxybutanoyl-[acyl-carrier protein]. (3R)-3-Hydroxybutanoyl-[acyl-carrier protein] + NADP+ <=> Acetoacetyl-[acp] + NADPH + H+ (R04533, EC 1.1.1.100). Catalysed by 3-oxoacyl-[acyl-carrier protein] reductase: EKL02_00750, EKL02_01670, EKL02_03125, fabG (EKL02_07735), EKL02_08555, fabG (EKL02_08650), EKL02_11705.
(3) (3R)-3-Hydroxybutanoyl-[acyl-carrier protein] => But-2-enoyl-[acyl-carrier protein]. (3R)-3-Hydroxybutanoyl-[acyl-carrier protein] <=> But-2-enoyl-[acyl-carrier protein] + H2O (R04428, EC 4.2.1.59). Catalysed by 3-hydroxyacyl-[acyl-carrier-protein] dehydratase: fabZ (EKL02_10750).
(4) But-2-enoyl-[acyl-carrier protein] => Butyryl-[acp]. Butyryl-[acp] + NAD+ <=> But-2-enoyl-[acyl-carrier protein] + NADH + H+ (R04429, EC 1.3.1.9). Catalysed by enoyl-[acyl-carrier protein] reductase I: fabI (EKL02_07905), fabI (EKL02_10400). Alternatively: Butyryl-[acp] + NADP+ <=> But-2-enoyl-[acyl-carrier protein] + NADPH + H+ (R04430, EC 1.3.1.10). Catalysed by enoyl-[acyl-carrier protein] reductase I: fabI.
(5) Butyryl-[acp] + Malonyl-[acyl-carrier protein] => 3-Oxohexanoyl-[acp]. Butyryl-[acp] + Malonyl-[acyl-carrier protein] <=> 3-Oxohexanoyl-[acp] + CO2 + Acyl-carrier protein (R04952, EC 2.3.1.179). Catalysed by 3-oxoacyl-[acyl-carrier-protein] synthase II: fabF.
(6) 3-Oxohexanoyl-[acp] => (3R)-3-Hydroxyhexanoyl-[acyl-carrier protein]. (3R)-3-Hydroxyhexanoyl-[acyl-carrier protein] + NADP+ <=> 3-Oxohexanoyl-[acp] + NADPH + H+ (R04953, EC 1.1.1.100). Catalysed by 3-oxoacyl-[acyl-carrier protein] reductase: EKL02_00750, EKL02_01670, EKL02_03125, fabG, EKL02_08555, EKL02_11705.
(7) (3R)-3-Hydroxyhexanoyl-[acyl-carrier protein] => trans-Hex-2-enoyl-[acp]. (3R)-3-Hydroxyhexanoyl-[acyl-carrier protein] <=> trans-Hex-2-enoyl-[acp] + H2O (R04954, EC 4.2.1.59). Catalysed by 3-hydroxyacyl-[acyl-carrier-protein] dehydratase: fabZ.
(8) trans-Hex-2-enoyl-[acp] => Hexanoyl-[acp]. Hexanoyl-[acp] + NAD+ <=> trans-Hex-2-enoyl-[acp] + NADH + H+ (R04955, EC 1.3.1.9). Catalysed by enoyl-[acyl-carrier protein] reductase I: fabI. Alternatively: Hexanoyl-[acp] + NADP+ <=> trans-Hex-2-enoyl-[acp] + NADPH + H+ (R04956, EC 1.3.1.10). Catalysed by enoyl-[acyl-carrier protein] reductase I: fabI.
(9) Hexanoyl-[acp] + Malonyl-[acyl-carrier protein] => 3-Oxooctanoyl-[acp]. Hexanoyl-[acp] + Malonyl-[acyl-carrier protein] <=> 3-Oxooctanoyl-[acp] + CO2 + Acyl-carrier protein (R04957, EC 2.3.1.179). Catalysed by 3-oxoacyl-[acyl-carrier-protein] synthase II: fabF.
(10) 3-Oxooctanoyl-[acp] => (3R)-3-Hydroxyoctanoyl-[acyl-carrier protein]. (3R)-3-Hydroxyoctanoyl-[acyl-carrier protein] + NADP+ <=> 3-Oxooctanoyl-[acp] + NADPH + H+ (R04536, EC 1.1.1.100). Catalysed by 3-oxoacyl-[acyl-carrier protein] reductase: EKL02_00750, EKL02_01670, EKL02_03125, fabG, EKL02_08555, EKL02_11705.
(11) (3R)-3-Hydroxyoctanoyl-[acyl-carrier protein] => trans-Oct-2-enoyl-[acp]. (3R)-3-Hydroxyoctanoyl-[acyl-carrier protein] <=> trans-Oct-2-enoyl-[acp] + H2O (R04537, EC 4.2.1.59). Catalysed by 3-hydroxyacyl-[acyl-carrier-protein] dehydratase: fabZ.
(12) trans-Oct-2-enoyl-[acp] => Octanoyl-[acp]. Octanoyl-[acp] + NAD+ <=> trans-Oct-2-enoyl-[acp] + NADH + H+ (R04958, EC 1.3.1.9). Catalysed by enoyl-[acyl-carrier protein] reductase I: fabI. Alternatively: Octanoyl-[acp] + NADP+ <=> trans-Oct-2-enoyl-[acp] + NADPH + H+ (R04959, EC 1.3.1.10). Catalysed by enoyl-[acyl-carrier protein] reductase I: fabI.
(13) Octanoyl-[acp] + Malonyl-[acyl-carrier protein] => 3-Oxodecanoyl-[acp]. Octanoyl-[acp] + Malonyl-[acyl-carrier protein] <=> 3-Oxodecanoyl-[acp] + CO2 + Acyl-carrier protein (R04960, EC 2.3.1.179). Catalysed by 3-oxoacyl-[acyl-carrier-protein] synthase II: fabF.
(14) 3-Oxodecanoyl-[acp] => (3R)-3-Hydroxydecanoyl-[acyl-carrier protein]. (3R)-3-Hydroxydecanoyl-[acyl-carrier protein] + NADP+ <=> 3-Oxodecanoyl-[acp] + NADPH (R04534, EC 1.1.1.100). Catalysed by 3-oxoacyl-[acyl-carrier protein] reductase: EKL02_00750, EKL02_01670, EKL02_03125, fabG, EKL02_08555, EKL02_11705.
(15) (3R)-3-Hydroxydecanoyl-[acyl-carrier protein] => trans-Dec-2-enoyl-[acp]. (3R)-3-Hydroxydecanoyl-[acyl-carrier protein] <=> trans-Dec-2-enoyl-[acp] + H2O (R04535, EC 4.2.1.59). Catalysed by 3-hydroxyacyl-[acyl-carrier-protein] dehydratase: fabZ.
(16) trans-Dec-2-enoyl-[acp] => Decanoyl-[acp]. Decanoyl-[acp] + NAD+ <=> trans-Dec-2-enoyl-[acp] + NADH + H+ (R04961, EC 1.3.1.9). Catalysed by enoyl-[acyl-carrier protein] reductase I: fabI. Alternatively: Decanoyl-[acp] + NADP+ <=> trans-Dec-2-enoyl-[acp] + NADPH + H+ (R04962, EC 1.3.1.10). Catalysed by enoyl-[acyl-carrier protein] reductase I: fabI.
(17) Decanoyl-[acp] + Malonyl-[acyl-carrier protein] => 3-Oxododecanoyl-[acp]. Decanoyl-[acp] + Malonyl-[acyl-carrier protein] <=> 3-Oxododecanoyl-[acp] + CO2 + Acyl-carrier protein (R04963, EC 2.3.1.179). Catalysed by 3-oxoacyl-[acyl-carrier-protein] synthase II: fabF.
(18) 3-Oxododecanoyl-[acp] => (3R)-3-Hydroxydodecanoyl-[acyl-carrier protein]. (3R)-3-Hydroxydodecanoyl-[acyl-carrier protein] + NADP+ <=> 3-Oxododecanoyl-[acp] + NADPH + H+ (R04964, EC 1.1.1.100). Catalysed by 3-oxoacyl-[acyl-carrier protein] reductase: EKL02_00750, EKL02_01670, EKL02_03125, fabG, EKL02_08555, EKL02_11705.
(19) (3R)-3-Hydroxydodecanoyl-[acyl-carrier protein] => trans-Dodec-2-enoyl-[acp]. (3R)-3-Hydroxydodecanoyl-[acyl-carrier protein] <=> trans-Dodec-2-enoyl-[acp] + H2O (R04965, EC 4.2.1.59). Catalysed by 3-hydroxyacyl-[acyl-carrier-protein] dehydratase: fabZ.
(20) trans-Dodec-2-enoyl-[acp] => Dodecanoyl-[acyl-carrier protein]. Dodecanoyl-[acyl-carrier protein] + NAD+ <=> trans-Dodec-2-enoyl-[acp] + NADH + H+ (R04724, EC 1.3.1.9). Catalysed by enoyl-[acyl-carrier protein] reductase I: fabI. Alternatively: Dodecanoyl-[acyl-carrier protein] + NADP+ <=> trans-Dodec-2-enoyl-[acp] + NADPH + H+ (R04725, EC 1.3.1.10). Catalysed by enoyl-[acyl-carrier protein] reductase I: fabI.
(21) Dodecanoyl-[acyl-carrier protein] + Malonyl-[acyl-carrier protein] => 3-Oxotetradecanoyl-[acp]. Dodecanoyl-[acyl-carrier protein] + Malonyl-[acyl-carrier protein] <=> 3-Oxotetradecanoyl-[acp] + CO2 + Acyl-carrier protein (R04726, EC 2.3.1.179). Catalysed by 3-oxoacyl-[acyl-carrier-protein] synthase II: fabF.
(22) 3-Oxotetradecanoyl-[acp] => (3R)-3-Hydroxytetradecanoyl-[acyl-carrier protein]. (3R)-3-Hydroxytetradecanoyl-[acyl-carrier protein] + NADP+ <=> 3-Oxotetradecanoyl-[acp] + NADPH + H+ (R04566, EC 1.1.1.100). Catalysed by 3-oxoacyl-[acyl-carrier protein] reductase: EKL02_00750, EKL02_01670, EKL02_03125, fabG, EKL02_08555, EKL02_11705.
(23) (3R)-3-Hydroxytetradecanoyl-[acyl-carrier protein] => trans-Tetradec-2-enoyl-[acp]. (3R)-3-Hydroxytetradecanoyl-[acyl-carrier protein] <=> trans-Tetradec-2-enoyl-[acp] + H2O (R04568, EC 4.2.1.59). Catalysed by 3-hydroxyacyl-[acyl-carrier-protein] dehydratase: fabZ.
(24) trans-Tetradec-2-enoyl-[acp] => Tetradecanoyl-[acp]. Tetradecanoyl-[acp] + NAD+ <=> trans-Tetradec-2-enoyl-[acp] + NADH + H+ (R04966, EC 1.3.1.9). Catalysed by enoyl-[acyl-carrier protein] reductase I: fabI. Alternatively: Tetradecanoyl-[acp] + NADP+ <=> trans-Tetradec-2-enoyl-[acp] + NADPH + H+ (R04967, EC 1.3.1.10). Catalysed by enoyl-[acyl-carrier protein] reductase I: fabI.
(25) Tetradecanoyl-[acp] + Malonyl-[acyl-carrier protein] => 3-Oxohexadecanoyl-[acp]. Tetradecanoyl-[acp] + Malonyl-[acyl-carrier protein] <=> 3-Oxohexadecanoyl-[acp] + CO2 + Acyl-carrier protein (R04968, EC 2.3.1.179). Catalysed by 3-oxoacyl-[acyl-carrier-protein] synthase II: fabF.
(26) 3-Oxohexadecanoyl-[acp] => (3R)-3-Hydroxypalmitoyl-[acyl-carrier protein]. (3R)-3-Hydroxypalmitoyl-[acyl-carrier protein] + NADP+ <=> 3-Oxohexadecanoyl-[acp] + NADPH + H+ (R04543, EC 1.1.1.100). Catalysed by 3-oxoacyl-[acyl-carrier protein] reductase: EKL02_00750, EKL02_01670, EKL02_03125, fabG, EKL02_08555, EKL02_11705.
(27) (3R)-3-Hydroxypalmitoyl-[acyl-carrier protein] => trans-Hexadec-2-enoyl-[acp]. (3R)-3-Hydroxypalmitoyl-[acyl-carrier protein] <=> trans-Hexadec-2-enoyl-[acp] + H2O (R04544, EC 4.2.1.59). Catalysed by 3-hydroxyacyl-[acyl-carrier-protein] dehydratase: fabZ.
(28) trans-Hexadec-2-enoyl-[acp] => Hexadecanoyl-[acp]. Hexadecanoyl-[acp] + NAD+ <=> trans-Hexadec-2-enoyl-[acp] + NADH + H+ (R04969, EC 1.3.1.9). Catalysed by enoyl-[acyl-carrier protein] reductase I: fabI. Alternatively: Hexadecanoyl-[acp] + NADP+ <=> trans-Hexadec-2-enoyl-[acp] + NADPH + H+ (R04970, EC 1.3.1.10). Catalysed by enoyl-[acyl-carrier protein] reductase I: fabI.

Reaction sequence 2
(1) Palmitoyl-CoA => trans-Hexadec-2-enoyl-CoA. Palmitoyl-CoA + FAD <=> trans-Hexadec-2-enoyl-CoA + FADH2 (R01279, EC 1.3.8.7). Catalysed by acyl-CoA dehydrogenase: EKL02_08015.
(2) trans-Hexadec-2-enoyl-CoA <=> (S)-3-Hydroxyhexadecanoyl-CoA. (S)-3-Hydroxyhexadecanoyl-CoA <=> trans-Hexadec-2-enoyl-CoA + H2O (R04738, EC 4.2.1.17). Catalysed by enoyl-CoA hydratase: EKL02_17340.
(3) (S)-3-Hydroxyhexadecanoyl-CoA <=> 3-Oxopalmitoyl-CoA. (S)-3-Hydroxyhexadecanoyl-CoA + NAD+ <=> 3-Oxopalmitoyl-CoA + NADH + H+ (R04737, EC 1.1.1.35). Catalysed by 3-hydroxyacyl-CoA dehydrogenase: EKL02_04005.
(4) 3-Oxopalmitoyl-CoA <=> Tetradecanoyl-CoA + Acetyl-CoA. Tetradecanoyl-CoA + Acetyl-CoA <=> CoA + 3-Oxopalmitoyl-CoA (R03991, EC 2.3.1.16). Catalysed by acetyl-CoA acyltransferase: EKL02_04010.
(5) Tetradecanoyl-CoA => trans-Tetradec-2-enoyl-CoA. Tetradecanoyl-CoA + FAD <=> trans-Tetradec-2-enoyl-CoA + FADH2 (R03990, EC 1.3.8.7). Catalysed by acyl-CoA dehydrogenase: EKL02_08015.
(6) trans-Tetradec-2-enoyl-CoA <=> (S)-3-Hydroxytetradecanoyl-CoA. (S)-3-Hydroxytetradecanoyl-CoA <=> trans-Tetradec-2-enoyl-CoA + H2O (R04740, EC 4.2.1.17). Catalysed by enoyl-CoA hydratase: EKL02_17340.
(7) (S)-3-Hydroxytetradecanoyl-CoA <=> 3-Oxotetradecanoyl-CoA. (S)-3-Hydroxytetradecanoyl-CoA + NAD+ <=> 3-Oxotetradecanoyl-CoA + NADH (R04739, EC 1.1.1.35). Catalysed by 3-hydroxyacyl-CoA dehydrogenase: EKL02_04005.
(8) 3-Oxotetradecanoyl-CoA <=> Lauroyl-CoA + Acetyl-CoA. Lauroyl-CoA + Acetyl-CoA <=> CoA + 3-Oxotetradecanoyl-CoA (R03858, EC 2.3.1.16). Catalysed by acetyl-CoA acyltransferase: EKL02_04010.
(9) Lauroyl-CoA => 2-trans-Dodecenoyl-CoA. Lauroyl-CoA + FAD <=> 2-trans-Dodecenoyl-CoA + FADH2 (R03857, EC 1.3.8.7). Catalysed by acyl-CoA dehydrogenase: EKL02_08015.
(10) 2-trans-Dodecenoyl-CoA <=> (S)-3-Hydroxydodecanoyl-CoA. (S)-3-Hydroxydodecanoyl-CoA <=> 2-trans-Dodecenoyl-CoA + H2O (R04170, EC 4.2.1.17). Catalysed by enoyl-CoA hydratase: EKL02_17340.
(11) (S)-3-Hydroxydodecanoyl-CoA <=> 3-Oxododecanoyl-CoA. (S)-3-Hydroxydodecanoyl-CoA + NAD+ <=> 3-Oxododecanoyl-CoA + NADH + H+ (R04741, EC 1.1.1.35). Catalysed by 3-hydroxyacyl-CoA dehydrogenase: EKL02_04005.
(12) 3-Oxododecanoyl-CoA <=> Decanoyl-CoA + Acetyl-CoA. Decanoyl-CoA + Acetyl-CoA <=> CoA + 3-Oxododecanoyl-CoA (R04742, EC 2.3.1.16). Catalysed by acetyl-CoA acyltransferase: EKL02_04010.
(13) Decanoyl-CoA => trans-Dec-2-enoyl-CoA. Decanoyl-CoA + FAD <=> trans-Dec-2-enoyl-CoA + FADH2 (R04754, EC 1.3.8.7). Catalysed by acyl-CoA dehydrogenase: EKL02_08015.
(14) trans-Dec-2-enoyl-CoA <=> (S)-Hydroxydecanoyl-CoA. (S)-Hydroxydecanoyl-CoA <=> trans-Dec-2-enoyl-CoA + H2O (R04744, EC 4.2.1.17). Catalysed by enoyl-CoA hydratase: EKL02_17340.
(15) (S)-Hydroxydecanoyl-CoA <=> 3-Oxodecanoyl-CoA. (S)-Hydroxydecanoyl-CoA + NAD+ <=> 3-Oxodecanoyl-CoA + NADH + H+ (R04743, EC 1.1.1.35). Catalysed by 3-hydroxyacyl-CoA dehydrogenase: EKL02_04005.
(16) 3-Oxodecanoyl-CoA <=> Octanoyl-CoA + Acetyl-CoA. Octanoyl-CoA + Acetyl-CoA <=> CoA + 3-Oxodecanoyl-CoA (R03778, EC 2.3.1.16). Catalysed by acetyl-CoA acyltransferase: EKL02_04010.
(17) Octanoyl-CoA => trans-Oct-2-enoyl-CoA. Octanoyl-CoA + FAD <=> trans-Oct-2-enoyl-CoA + FADH2 (R03777, EC 1.3.8.7). Catalysed by acyl-CoA dehydrogenase: EKL02_08015.
(18) trans-Oct-2-enoyl-CoA <=> (S)-3-Hydroxyoctanoyl-CoA. (S)-3-Hydroxyoctanoyl-CoA <=> trans-Oct-2-enoyl-CoA + H2O (R04746, EC 4.2.1.17). Catalysed by enoyl-CoA hydratase: EKL02_17340.
(19) (S)-3-Hydroxyoctanoyl-CoA <=> 3-Oxooctanoyl-CoA. (S)-3-Hydroxyoctanoyl-CoA + NAD+ <=> 3-Oxooctanoyl-CoA + NADH + H+ (R04745, EC 1.1.1.35). Catalysed by 3-hydroxyacyl-CoA dehydrogenase: EKL02_04005.
(20) 3-Oxooctanoyl-CoA <=> Hexanoyl-CoA + Acetyl-CoA. Hexanoyl-CoA + Acetyl-CoA <=> CoA + 3-Oxooctanoyl-CoA (R04747, EC 2.3.1.16). Catalysed by acetyl-CoA acyltransferase: EKL02_04010.
(21) Hexanoyl-CoA => trans-Hex-2-enoyl-CoA. Hexanoyl-CoA + FAD <=> trans-Hex-2-enoyl-CoA + FADH2 (R04751, EC 1.3.8.7). Catalysed by acyl-CoA dehydrogenase: EKL02_08015.
(22) trans-Hex-2-enoyl-CoA <=> (S)-Hydroxyhexanoyl-CoA. (S)-Hydroxyhexanoyl-CoA <=> trans-Hex-2-enoyl-CoA + H2O (R04749, EC 4.2.1.17). Catalysed by enoyl-CoA hydratase: EKL02_17340.
(23) (S)-Hydroxyhexanoyl-CoA <=> 3-Oxohexanoyl-CoA. (S)-Hydroxyhexanoyl-CoA + NAD+ <=> 3-Oxohexanoyl-CoA + NADH + H+ (R04748, EC 1.1.1.35). Catalysed by 3-hydroxyacyl-CoA dehydrogenase: EKL02_04005.
(24) 3-Oxohexanoyl-CoA <=> Butanoyl-CoA + Acetyl-CoA. Acetyl-CoA + Butanoyl-CoA <=> CoA + 3-Oxohexanoyl-CoA (R01177, EC 2.3.1.16, 2.3.1.9). Catalysed by acetyl-CoA C-acetyltransferase: EKL02_00490, EKL02_07965, EKL02_15315; acetyl-CoA acyltransferase: EKL02_04010.
(25) Butanoyl-CoA <=> Crotonoyl-CoA. Butanoyl-CoA + FAD <=> FADH2 + Crotonoyl-CoA (R01175, EC 1.3.8.7). Catalysed by acyl-CoA dehydrogenase: EKL02_08015.
(26) Crotonoyl-CoA <=> (S)-3-Hydroxybutanoyl-CoA. (S)-3-Hydroxybutanoyl-CoA <=> Crotonoyl-CoA + H2O (R03026, EC 4.2.1.17). Catalysed by enoyl-CoA hydratase: EKL02_17340.
(27) (S)-3-Hydroxybutanoyl-CoA <=> Acetoacetyl-CoA. (S)-3-Hydroxybutanoyl-CoA + NAD+ <=> Acetoacetyl-CoA + NADH + H+ (R01975, EC 1.1.1.35). Catalysed by 3-hydroxyacyl-CoA dehydrogenase: EKL02_04005.
(28) Acetoacetyl-CoA <=> Acetyl-CoA. 2 Acetyl-CoA <=> CoA + Acetoacetyl-CoA (R00238, EC 2.3.1.16, 2.3.1.9). Catalysed by acetyl-CoA C-acetyltransferase: EKL02_00490, EKL02_07965, EKL02_15315; acetyl-CoA acyltransferase: EKL02_04010.

Reaction sequence 3 (genes listed for only part of it)
(1) Acetyl-CoA => Malonyl-CoA. ATP + Acetyl-CoA + HCO3- <=> ADP + Orthophosphate + Malonyl-CoA (R00742, EC 6.4.1.2). Catalysed by acetyl-CoA carboxylase, biotin carboxylase subunit: accC (EKL02_04645); acetyl-CoA carboxylase carboxyl transferase subunit alpha: EKL02_11965; acetyl-CoA carboxylase carboxyl transferase subunit beta: EKL02_11340; acetyl-CoA carboxylase biotin carboxyl carrier protein: EKL02_04650.
(2) Malonyl-CoA => Malonyl-[acyl-carrier protein]. Malonyl-CoA + Acyl-carrier protein <=> CoA + Malonyl-[acyl-carrier protein] (R01626, EC 2.3.1.39). Catalysed by [acyl-carrier-protein] S-malonyltransferase: fabD (EKL02_08645).
(3) From the substrate of step 1: Acetyl-CoA => Acetyl-[acyl-carrier protein]. Reaction R01624. No gene is listed for this step.
(4) Acetyl-[acyl-carrier protein] + Malonyl-[acyl-carrier protein] => Acetoacetyl-[acp]. Reaction R04355 (fabF), as in step 1 of reaction sequence 1.
Alternative to steps 3-4: Acetyl-CoA + Malonyl-[acyl-carrier protein] => Acetoacetyl-[acp]. Acetyl-CoA + Malonyl-[acyl-carrier protein] <=> Acetoacetyl-[acp] + CoA + CO2 (R10707, EC 2.3.1.180). Catalysed by 3-oxoacyl-[acyl-carrier-protein] synthase III: EKL02_08640, EKL02_08980, EKL02_13805.

Further reactions
Hexadecanoic acid => Palmitoyl-CoA. ATP + Hexadecanoic acid + CoA <=> AMP + Palmitoyl-CoA + Diphosphate (R01280, EC 6.2.1.3). Catalysed by long-chain-fatty-acid---CoA ligase: EKL02_08560, EKL02_17275.
Hexadecanoyl-[acp] => 3-Oxostearoyl-[acp]. Hexadecanoyl-[acp] + Malonyl-[acyl-carrier protein] <=> 3-Oxostearoyl-[acp] + Acyl-carrier protein + CO2 (R07762, EC 2.3.1.179). Catalysed by 3-oxoacyl-[acyl-carrier-protein] synthase II: fabF.
3-Oxostearoyl-[acp] => (3R)-3-Hydroxyoctadecanoyl-[acyl-carrier protein]. 3-Oxostearoyl-[acp] + NADPH + H+ <=> (3R)-3-Hydroxyoctadecanoyl-[acyl-carrier protein] + NADP+ (R07763, EC 1.1.1.100). Catalysed by 3-oxoacyl-[acyl-carrier protein] reductase: EKL02_00750, EKL02_01670, EKL02_03125, fabG, EKL02_08555, EKL02_11705.
(3R)-3-Hydroxyoctadecanoyl-[acyl-carrier protein] => (2E)-Octadecenoyl-[acp]. (3R)-3-Hydroxyoctadecanoyl-[acyl-carrier protein] <=> (2E)-Octadecenoyl-[acp] + H2O (R07764, EC 2.3.1.-, 4.2.1.-). Catalysed by 3-hydroxyacyl-[acyl-carrier-protein] dehydratase: fabZ.
(2E)-Octadecenoyl-[acp] => Octadecanoyl-[acyl-carrier protein]. (2E)-Octadecenoyl-[acp] + NADH + H+ <=> Octadecanoyl-[acyl-carrier protein] + NAD+ (R07765, EC 1.3.1.9). Catalysed by enoyl-[acyl-carrier protein] reductase I: fabI.
Links Stearoyl-CoA and Oleoyl-CoA. Stearoyl-CoA + 2 Ferrocytochrome b5 + Oxygen + 2 H+ <=> Oleoyl-CoA + 2 Ferricytochrome b5 + 2 H2O (R02222, EC 1.14.19.1). Catalysed by stearoyl-CoA desaturase (Delta-9 desaturase): EKL02_03670, EKL02_14770.

This pathway is Fatty acid metabolism - Janthinobacterium sp. 17J80-10.
KEGG pathway jaj01212
Class: Pathway map

Modules complete in this genome
beta-Oxidation, acyl-CoA synthesis (M00086)
Fatty acid biosynthesis, initiation (M00082)
Fatty acid biosynthesis, elongation (M00083)
beta-Oxidation (M00087)
